Pathway: Metabolic pathways - Danaus plexippus (monarch butterfly) (part 1 of 8)
KEGG pathway dpl01100
Organism: Danaus plexippus (monarch butterfly) (Eukaryotes > Animals > Insects > Lepidoptera)
Genes are placed on KEGG's reference pathway by orthology. The organism may not use every step.
Class: Pathway map

## Fatty acid biosynthesis, elongation (module M00083, complete in this genome)
1. Acetyl-[acyl-carrier protein] + Malonyl-[acyl-carrier protein] <=> Acetoacetyl-[acp]. Acetyl-[acyl-carrier protein] + Malonyl-[acyl-carrier protein] <=> Acetoacetyl-[acp] + CO2 + Acyl-carrier protein (R04355, EC 2.3.1.179, 2.3.1.85). Catalysed by fatty acid synthase, animal type: KGM_206960A, KGM_207082, KGM_212360; 3-oxoacyl-[acyl-carrier-protein] synthase II: KGM_212154.
2. Acetoacetyl-[acp] <=> (3R)-3-Hydroxybutanoyl-[acyl-carrier protein]. (3R)-3-Hydroxybutanoyl-[acyl-carrier protein] + NADP+ <=> Acetoacetyl-[acp] + NADPH + H+ (R04533, EC 2.3.1.85). Catalysed by fatty acid synthase, animal type: KGM_206960A, KGM_207082, KGM_212360.
3. (3R)-3-Hydroxybutanoyl-[acyl-carrier protein] <=> But-2-enoyl-[acyl-carrier protein]. (3R)-3-Hydroxybutanoyl-[acyl-carrier protein] <=> But-2-enoyl-[acyl-carrier protein] + H2O (R04428, EC 2.3.1.85). Catalysed by fatty acid synthase, animal type: KGM_206960A, KGM_207082, KGM_212360.
4. But-2-enoyl-[acyl-carrier protein] <=> Butyryl-[acp]. Butyryl-[acp] + NADP+ <=> But-2-enoyl-[acyl-carrier protein] + NADPH + H+ (R04430, EC 2.3.1.85, 1.3.1.-). Catalysed by fatty acid synthase, animal type: KGM_206960A, KGM_207082, KGM_212360; mitochondrial enoyl-[acyl-carrier protein] reductase / trans-2-enoyl-CoA reductase: KGM_216075.
5. Butyryl-[acp] + Malonyl-[acyl-carrier protein] <=> 3-Oxohexanoyl-[acp]. Butyryl-[acp] + Malonyl-[acyl-carrier protein] <=> 3-Oxohexanoyl-[acp] + CO2 + Acyl-carrier protein (R04952, EC 2.3.1.179, 2.3.1.85). Catalysed by fatty acid synthase, animal type: KGM_206960A, KGM_207082, KGM_212360; 3-oxoacyl-[acyl-carrier-protein] synthase II: KGM_212154.
6. 3-Oxohexanoyl-[acp] <=> (3R)-3-Hydroxyhexanoyl-[acyl-carrier protein]. (3R)-3-Hydroxyhexanoyl-[acyl-carrier protein] + NADP+ <=> 3-Oxohexanoyl-[acp] + NADPH + H+ (R04953, EC 2.3.1.85). Catalysed by fatty acid synthase, animal type: KGM_206960A, KGM_207082, KGM_212360.
7. (3R)-3-Hydroxyhexanoyl-[acyl-carrier protein] <=> trans-Hex-2-enoyl-[acp]. (3R)-3-Hydroxyhexanoyl-[acyl-carrier protein] <=> trans-Hex-2-enoyl-[acp] + H2O (R04954, EC 2.3.1.85). Catalysed by fatty acid synthase, animal type: KGM_206960A, KGM_207082, KGM_212360.
8. trans-Hex-2-enoyl-[acp] <=> Hexanoyl-[acp]. Hexanoyl-[acp] + NADP+ <=> trans-Hex-2-enoyl-[acp] + NADPH + H+ (R04956, EC 2.3.1.85, 1.3.1.-). Catalysed by fatty acid synthase, animal type: KGM_206960A, KGM_207082, KGM_212360; mitochondrial enoyl-[acyl-carrier protein] reductase / trans-2-enoyl-CoA reductase: KGM_216075.
9. Hexanoyl-[acp] + Malonyl-[acyl-carrier protein] <=> 3-Oxooctanoyl-[acp]. Hexanoyl-[acp] + Malonyl-[acyl-carrier protein] <=> 3-Oxooctanoyl-[acp] + CO2 + Acyl-carrier protein (R04957, EC 2.3.1.179, 2.3.1.85). Catalysed by fatty acid synthase, animal type: KGM_206960A, KGM_207082, KGM_212360; 3-oxoacyl-[acyl-carrier-protein] synthase II: KGM_212154.
10. 3-Oxooctanoyl-[acp] <=> (3R)-3-Hydroxyoctanoyl-[acyl-carrier protein]. (3R)-3-Hydroxyoctanoyl-[acyl-carrier protein] + NADP+ <=> 3-Oxooctanoyl-[acp] + NADPH + H+ (R04536, EC 2.3.1.85). Catalysed by fatty acid synthase, animal type: KGM_206960A, KGM_207082, KGM_212360.
11. (3R)-3-Hydroxyoctanoyl-[acyl-carrier protein] <=> trans-Oct-2-enoyl-[acp]. (3R)-3-Hydroxyoctanoyl-[acyl-carrier protein] <=> trans-Oct-2-enoyl-[acp] + H2O (R04537, EC 2.3.1.85). Catalysed by fatty acid synthase, animal type: KGM_206960A, KGM_207082, KGM_212360.
12. trans-Oct-2-enoyl-[acp] <=> Octanoyl-[acp]. Octanoyl-[acp] + NADP+ <=> trans-Oct-2-enoyl-[acp] + NADPH + H+ (R04959, EC 2.3.1.85, 1.3.1.-). Catalysed by fatty acid synthase, animal type: KGM_206960A, KGM_207082, KGM_212360; mitochondrial enoyl-[acyl-carrier protein] reductase / trans-2-enoyl-CoA reductase: KGM_216075.
13. Octanoyl-[acp] + Malonyl-[acyl-carrier protein] <=> 3-Oxodecanoyl-[acp]. Octanoyl-[acp] + Malonyl-[acyl-carrier protein] <=> 3-Oxodecanoyl-[acp] + CO2 + Acyl-carrier protein (R04960, EC 2.3.1.179, 2.3.1.85). Catalysed by fatty acid synthase, animal type: KGM_206960A, KGM_207082, KGM_212360; 3-oxoacyl-[acyl-carrier-protein] synthase II: KGM_212154.
14. 3-Oxodecanoyl-[acp] <=> (3R)-3-Hydroxydecanoyl-[acyl-carrier protein]. (3R)-3-Hydroxydecanoyl-[acyl-carrier protein] + NADP+ <=> 3-Oxodecanoyl-[acp] + NADPH (R04534, EC 2.3.1.85). Catalysed by fatty acid synthase, animal type: KGM_206960A, KGM_207082, KGM_212360.
15. (3R)-3-Hydroxydecanoyl-[acyl-carrier protein] <=> trans-Dec-2-enoyl-[acp]. (3R)-3-Hydroxydecanoyl-[acyl-carrier protein] <=> trans-Dec-2-enoyl-[acp] + H2O (R04535, EC 2.3.1.85). Catalysed by fatty acid synthase, animal type: KGM_206960A, KGM_207082, KGM_212360.
16. trans-Dec-2-enoyl-[acp] <=> Decanoyl-[acp]. Decanoyl-[acp] + NADP+ <=> trans-Dec-2-enoyl-[acp] + NADPH + H+ (R04962, EC 2.3.1.85, 1.3.1.-). Catalysed by fatty acid synthase, animal type: KGM_206960A, KGM_207082, KGM_212360; mitochondrial enoyl-[acyl-carrier protein] reductase / trans-2-enoyl-CoA reductase: KGM_216075.
17. Decanoyl-[acp] + Malonyl-[acyl-carrier protein] <=> 3-Oxododecanoyl-[acp]. Decanoyl-[acp] + Malonyl-[acyl-carrier protein] <=> 3-Oxododecanoyl-[acp] + CO2 + Acyl-carrier protein (R04963, EC 2.3.1.179, 2.3.1.85). Catalysed by fatty acid synthase, animal type: KGM_206960A, KGM_207082, KGM_212360; 3-oxoacyl-[acyl-carrier-protein] synthase II: KGM_212154.
18. 3-Oxododecanoyl-[acp] <=> (3R)-3-Hydroxydodecanoyl-[acyl-carrier protein]. (3R)-3-Hydroxydodecanoyl-[acyl-carrier protein] + NADP+ <=> 3-Oxododecanoyl-[acp] + NADPH + H+ (R04964, EC 2.3.1.85). Catalysed by fatty acid synthase, animal type: KGM_206960A, KGM_207082, KGM_212360.
19. (3R)-3-Hydroxydodecanoyl-[acyl-carrier protein] <=> trans-Dodec-2-enoyl-[acp]. (3R)-3-Hydroxydodecanoyl-[acyl-carrier protein] <=> trans-Dodec-2-enoyl-[acp] + H2O (R04965, EC 2.3.1.85). Catalysed by fatty acid synthase, animal type: KGM_206960A, KGM_207082, KGM_212360.
20. trans-Dodec-2-enoyl-[acp] <=> Dodecanoyl-[acyl-carrier protein]. Dodecanoyl-[acyl-carrier protein] + NADP+ <=> trans-Dodec-2-enoyl-[acp] + NADPH + H+ (R04725, EC 2.3.1.85, 1.3.1.-). Catalysed by fatty acid synthase, animal type: KGM_206960A, KGM_207082, KGM_212360; mitochondrial enoyl-[acyl-carrier protein] reductase / trans-2-enoyl-CoA reductase: KGM_216075.
21. Dodecanoyl-[acyl-carrier protein] + Malonyl-[acyl-carrier protein] <=> 3-Oxotetradecanoyl-[acp]. Dodecanoyl-[acyl-carrier protein] + Malonyl-[acyl-carrier protein] <=> 3-Oxotetradecanoyl-[acp] + CO2 + Acyl-carrier protein (R04726, EC 2.3.1.179, 2.3.1.85). Catalysed by fatty acid synthase, animal type: KGM_206960A, KGM_207082, KGM_212360; 3-oxoacyl-[acyl-carrier-protein] synthase II: KGM_212154.
22. 3-Oxotetradecanoyl-[acp] <=> (3R)-3-Hydroxytetradecanoyl-[acyl-carrier protein]. (3R)-3-Hydroxytetradecanoyl-[acyl-carrier protein] + NADP+ <=> 3-Oxotetradecanoyl-[acp] + NADPH + H+ (R04566, EC 2.3.1.85). Catalysed by fatty acid synthase, animal type: KGM_206960A, KGM_207082, KGM_212360.
23. (3R)-3-Hydroxytetradecanoyl-[acyl-carrier protein] <=> trans-Tetradec-2-enoyl-[acp]. (3R)-3-Hydroxytetradecanoyl-[acyl-carrier protein] <=> trans-Tetradec-2-enoyl-[acp] + H2O (R04568, EC 2.3.1.85). Catalysed by fatty acid synthase, animal type: KGM_206960A, KGM_207082, KGM_212360.
24. trans-Tetradec-2-enoyl-[acp] <=> Tetradecanoyl-[acp]. Tetradecanoyl-[acp] + NADP+ <=> trans-Tetradec-2-enoyl-[acp] + NADPH + H+ (R04967, EC 2.3.1.85, 1.3.1.-). Catalysed by fatty acid synthase, animal type: KGM_206960A, KGM_207082, KGM_212360; mitochondrial enoyl-[acyl-carrier protein] reductase / trans-2-enoyl-CoA reductase: KGM_216075.
25. Tetradecanoyl-[acp] + Malonyl-[acyl-carrier protein] <=> 3-Oxohexadecanoyl-[acp]. Tetradecanoyl-[acp] + Malonyl-[acyl-carrier protein] <=> 3-Oxohexadecanoyl-[acp] + CO2 + Acyl-carrier protein (R04968, EC 2.3.1.179, 2.3.1.85). Catalysed by fatty acid synthase, animal type: KGM_206960A, KGM_207082, KGM_212360; 3-oxoacyl-[acyl-carrier-protein] synthase II: KGM_212154.
26. 3-Oxohexadecanoyl-[acp] <=> (3R)-3-Hydroxypalmitoyl-[acyl-carrier protein]. (3R)-3-Hydroxypalmitoyl-[acyl-carrier protein] + NADP+ <=> 3-Oxohexadecanoyl-[acp] + NADPH + H+ (R04543, EC 2.3.1.85). Catalysed by fatty acid synthase, animal type: KGM_206960A, KGM_207082, KGM_212360.
27. (3R)-3-Hydroxypalmitoyl-[acyl-carrier protein] <=> trans-Hexadec-2-enoyl-[acp]. (3R)-3-Hydroxypalmitoyl-[acyl-carrier protein] <=> trans-Hexadec-2-enoyl-[acp] + H2O (R04544, EC 2.3.1.85). Catalysed by fatty acid synthase, animal type: KGM_206960A, KGM_207082, KGM_212360.
28. trans-Hexadec-2-enoyl-[acp] <=> Hexadecanoyl-[acp]. Hexadecanoyl-[acp] + NADP+ <=> trans-Hexadec-2-enoyl-[acp] + NADPH + H+ (R04970, EC 2.3.1.85, 1.3.1.-). Catalysed by fatty acid synthase, animal type: KGM_206960A, KGM_207082, KGM_212360; mitochondrial enoyl-[acyl-carrier protein] reductase / trans-2-enoyl-CoA reductase: KGM_216075.

## beta-Oxidation (module M00087, complete in this genome)
1. Palmitoyl-CoA <=> trans-Hexadec-2-enoyl-CoA. Palmitoyl-CoA + FAD <=> trans-Hexadec-2-enoyl-CoA + FADH2 (R01279, EC 1.3.3.6, 1.3.8.7, 1.3.8.9). Catalysed by acyl-CoA oxidase: KGM_201419, KGM_201421, KGM_201422, KGM_201423, KGM_209597, KGM_209624; acyl-CoA dehydrogenase: KGM_206041; very long chain acyl-CoA dehydrogenase: KGM_210602.
2. trans-Hexadec-2-enoyl-CoA <=> (S)-3-Hydroxyhexadecanoyl-CoA. (S)-3-Hydroxyhexadecanoyl-CoA <=> trans-Hexadec-2-enoyl-CoA + H2O (R04738, EC 4.2.1.17). Catalysed by enoyl-CoA hydratase: KGM_200362; enoyl-CoA hydratase / long-chain 3-hydroxyacyl-CoA dehydrogenase: KGM_211087.
3. (S)-3-Hydroxyhexadecanoyl-CoA <=> 3-Oxopalmitoyl-CoA. (S)-3-Hydroxyhexadecanoyl-CoA + NAD+ <=> 3-Oxopalmitoyl-CoA + NADH + H+ (R04737, EC 1.1.1.211, 1.1.1.35). Catalysed by 3-hydroxyacyl-CoA dehydrogenase: KGM_213171, KGM_213213; enoyl-CoA hydratase / long-chain 3-hydroxyacyl-CoA dehydrogenase: KGM_211087.
4. 3-Oxopalmitoyl-CoA <=> Tetradecanoyl-CoA + Acetyl-CoA. Tetradecanoyl-CoA + Acetyl-CoA <=> CoA + 3-Oxopalmitoyl-CoA (R03991, EC 2.3.1.16). Catalysed by acetyl-CoA acyltransferase 2: KGM_206001, KGM_206002; acetyl-CoA acyltransferase: KGM_216161.
5. Tetradecanoyl-CoA <=> trans-Tetradec-2-enoyl-CoA. Tetradecanoyl-CoA + FAD <=> trans-Tetradec-2-enoyl-CoA + FADH2 (R03990, EC 1.3.3.6, 1.3.8.7, 1.3.8.9). Catalysed by acyl-CoA oxidase: KGM_201419, KGM_201421, KGM_201422, KGM_201423, KGM_209597, KGM_209624; acyl-CoA dehydrogenase: KGM_206041; very long chain acyl-CoA dehydrogenase: KGM_210602.
6. trans-Tetradec-2-enoyl-CoA <=> (S)-3-Hydroxytetradecanoyl-CoA. (S)-3-Hydroxytetradecanoyl-CoA <=> trans-Tetradec-2-enoyl-CoA + H2O (R04740, EC 4.2.1.17). Catalysed by enoyl-CoA hydratase: KGM_200362; enoyl-CoA hydratase / long-chain 3-hydroxyacyl-CoA dehydrogenase: KGM_211087.
7. (S)-3-Hydroxytetradecanoyl-CoA <=> 3-Oxotetradecanoyl-CoA. (S)-3-Hydroxytetradecanoyl-CoA + NAD+ <=> 3-Oxotetradecanoyl-CoA + NADH (R04739, EC 1.1.1.211, 1.1.1.35). Catalysed by 3-hydroxyacyl-CoA dehydrogenase: KGM_213171, KGM_213213; enoyl-CoA hydratase / long-chain 3-hydroxyacyl-CoA dehydrogenase: KGM_211087.
8. 3-Oxotetradecanoyl-CoA <=> Lauroyl-CoA + Acetyl-CoA. Lauroyl-CoA + Acetyl-CoA <=> CoA + 3-Oxotetradecanoyl-CoA (R03858, EC 2.3.1.16). Catalysed by acetyl-CoA acyltransferase 2: KGM_206001, KGM_206002; acetyl-CoA acyltransferase: KGM_216161.
9. Lauroyl-CoA <=> 2-trans-Dodecenoyl-CoA. Lauroyl-CoA + FAD <=> 2-trans-Dodecenoyl-CoA + FADH2 (R03857, EC 1.3.3.6, 1.3.8.7). Catalysed by acyl-CoA oxidase: KGM_201419, KGM_201421, KGM_201422, KGM_201423, KGM_209597, KGM_209624; acyl-CoA dehydrogenase: KGM_206041.
10. 2-trans-Dodecenoyl-CoA <=> (S)-3-Hydroxydodecanoyl-CoA. (S)-3-Hydroxydodecanoyl-CoA <=> 2-trans-Dodecenoyl-CoA + H2O (R04170, EC 4.2.1.17). Catalysed by enoyl-CoA hydratase: KGM_200362; enoyl-CoA hydratase / long-chain 3-hydroxyacyl-CoA dehydrogenase: KGM_211087.
11. (S)-3-Hydroxydodecanoyl-CoA <=> 3-Oxododecanoyl-CoA. (S)-3-Hydroxydodecanoyl-CoA + NAD+ <=> 3-Oxododecanoyl-CoA + NADH + H+ (R04741, EC 1.1.1.211, 1.1.1.35). Catalysed by 3-hydroxyacyl-CoA dehydrogenase: KGM_213171, KGM_213213; enoyl-CoA hydratase / long-chain 3-hydroxyacyl-CoA dehydrogenase: KGM_211087.
12. 3-Oxododecanoyl-CoA <=> Decanoyl-CoA + Acetyl-CoA. Decanoyl-CoA + Acetyl-CoA <=> CoA + 3-Oxododecanoyl-CoA (R04742, EC 2.3.1.16). Catalysed by acetyl-CoA acyltransferase 2: KGM_206001, KGM_206002; acetyl-CoA acyltransferase: KGM_216161.
13. Decanoyl-CoA <=> trans-Dec-2-enoyl-CoA. Decanoyl-CoA + FAD <=> trans-Dec-2-enoyl-CoA + FADH2 (R04754, EC 1.3.3.6, 1.3.8.7). Catalysed by acyl-CoA oxidase: KGM_201419, KGM_201421, KGM_201422, KGM_201423, KGM_209597, KGM_209624; acyl-CoA dehydrogenase: KGM_206041.
14. trans-Dec-2-enoyl-CoA <=> (S)-Hydroxydecanoyl-CoA. (S)-Hydroxydecanoyl-CoA <=> trans-Dec-2-enoyl-CoA + H2O (R04744, EC 4.2.1.17). Catalysed by enoyl-CoA hydratase: KGM_200362; enoyl-CoA hydratase / long-chain 3-hydroxyacyl-CoA dehydrogenase: KGM_211087.
15. (S)-Hydroxydecanoyl-CoA <=> 3-Oxodecanoyl-CoA. (S)-Hydroxydecanoyl-CoA + NAD+ <=> 3-Oxodecanoyl-CoA + NADH + H+ (R04743, EC 1.1.1.211, 1.1.1.35). Catalysed by 3-hydroxyacyl-CoA dehydrogenase: KGM_213171, KGM_213213; enoyl-CoA hydratase / long-chain 3-hydroxyacyl-CoA dehydrogenase: KGM_211087.
16. 3-Oxodecanoyl-CoA <=> Octanoyl-CoA + Acetyl-CoA. Octanoyl-CoA + Acetyl-CoA <=> CoA + 3-Oxodecanoyl-CoA (R03778, EC 2.3.1.16). Catalysed by acetyl-CoA acyltransferase 2: KGM_206001, KGM_206002; acetyl-CoA acyltransferase: KGM_216161.
17. Octanoyl-CoA <=> trans-Oct-2-enoyl-CoA. Octanoyl-CoA + FAD <=> trans-Oct-2-enoyl-CoA + FADH2 (R03777, EC 1.3.3.6, 1.3.8.7). Catalysed by acyl-CoA oxidase: KGM_201419, KGM_201421, KGM_201422, KGM_201423, KGM_209597, KGM_209624; acyl-CoA dehydrogenase: KGM_206041.
18. trans-Oct-2-enoyl-CoA <=> (S)-3-Hydroxyoctanoyl-CoA. (S)-3-Hydroxyoctanoyl-CoA <=> trans-Oct-2-enoyl-CoA + H2O (R04746, EC 4.2.1.17). Catalysed by enoyl-CoA hydratase: KGM_200362; enoyl-CoA hydratase / long-chain 3-hydroxyacyl-CoA dehydrogenase: KGM_211087.
19. (S)-3-Hydroxyoctanoyl-CoA <=> 3-Oxooctanoyl-CoA. (S)-3-Hydroxyoctanoyl-CoA + NAD+ <=> 3-Oxooctanoyl-CoA + NADH + H+ (R04745, EC 1.1.1.211, 1.1.1.35). Catalysed by 3-hydroxyacyl-CoA dehydrogenase: KGM_213171, KGM_213213; enoyl-CoA hydratase / long-chain 3-hydroxyacyl-CoA dehydrogenase: KGM_211087.
20. 3-Oxooctanoyl-CoA <=> Hexanoyl-CoA + Acetyl-CoA. Hexanoyl-CoA + Acetyl-CoA <=> CoA + 3-Oxooctanoyl-CoA (R04747, EC 2.3.1.16). Catalysed by acetyl-CoA acyltransferase 2: KGM_206001, KGM_206002; acetyl-CoA acyltransferase: KGM_216161.
21. Hexanoyl-CoA <=> trans-Hex-2-enoyl-CoA. Hexanoyl-CoA + FAD <=> trans-Hex-2-enoyl-CoA + FADH2 (R04751, EC 1.3.3.6, 1.3.8.1, 1.3.8.5, 1.3.8.7). Catalysed by acyl-CoA oxidase: KGM_201419, KGM_201421, KGM_201422, KGM_201423, KGM_209597, KGM_209624; butyryl-CoA dehydrogenase: KGM_212770; acyl-CoA dehydrogenase: KGM_206041; short-chain 2-methylacyl-CoA dehydrogenase: KGM_211032B.
22. trans-Hex-2-enoyl-CoA <=> (S)-Hydroxyhexanoyl-CoA. (S)-Hydroxyhexanoyl-CoA <=> trans-Hex-2-enoyl-CoA + H2O (R04749, EC 4.2.1.17). Catalysed by enoyl-CoA hydratase: KGM_200362; enoyl-CoA hydratase / long-chain 3-hydroxyacyl-CoA dehydrogenase: KGM_211087.
23. (S)-Hydroxyhexanoyl-CoA <=> 3-Oxohexanoyl-CoA. (S)-Hydroxyhexanoyl-CoA + NAD+ <=> 3-Oxohexanoyl-CoA + NADH + H+ (R04748, EC 1.1.1.211, 1.1.1.35). Catalysed by 3-hydroxyacyl-CoA dehydrogenase: KGM_213171, KGM_213213; enoyl-CoA hydratase / long-chain 3-hydroxyacyl-CoA dehydrogenase: KGM_211087.
24. 3-Oxohexanoyl-CoA <=> Butanoyl-CoA + Acetyl-CoA. Acetyl-CoA + Butanoyl-CoA <=> CoA + 3-Oxohexanoyl-CoA (R01177, EC 2.3.1.16, 2.3.1.9). Catalysed by acetyl-CoA C-acetyltransferase: KGM_205286; acetyl-CoA acyltransferase 2: KGM_206001, KGM_206002; acetyl-CoA acyltransferase: KGM_216161.
25. Butanoyl-CoA <=> Crotonoyl-CoA. Butanoyl-CoA + FAD <=> FADH2 + Crotonoyl-CoA (R01175, EC 1.3.3.6, 1.3.8.1, 1.3.8.7). Catalysed by acyl-CoA oxidase: KGM_201419, KGM_201421, KGM_201422, KGM_201423, KGM_209597, KGM_209624; butyryl-CoA dehydrogenase: KGM_212770; acyl-CoA dehydrogenase: KGM_206041; short-chain 2-methylacyl-CoA dehydrogenase: KGM_211032B.
26. Crotonoyl-CoA <=> (S)-3-Hydroxybutanoyl-CoA. (S)-3-Hydroxybutanoyl-CoA <=> Crotonoyl-CoA + H2O (R03026, EC 4.2.1.17). Catalysed by enoyl-CoA hydratase: KGM_200362; enoyl-CoA hydratase / long-chain 3-hydroxyacyl-CoA dehydrogenase: KGM_211087.
27. (S)-3-Hydroxybutanoyl-CoA <=> Acetoacetyl-CoA. (S)-3-Hydroxybutanoyl-CoA + NAD+ <=> Acetoacetyl-CoA + NADH + H+ (R01975, EC 1.1.1.35). Catalysed by 3-hydroxyacyl-CoA dehydrogenase: KGM_213171, KGM_213213.
28. Acetoacetyl-CoA <=> Acetyl-CoA. 2 Acetyl-CoA <=> CoA + Acetoacetyl-CoA (R00238, EC 2.3.1.16, 2.3.1.9). Catalysed by acetyl-CoA C-acetyltransferase: KGM_205286; acetyl-CoA acyltransferase 2: KGM_206001, KGM_206002; acetyl-CoA acyltransferase: KGM_216161.

## Fatty acid elongation in mitochondria (module M00085, complete in this genome)
1. Acyl-CoA + Acetyl-CoA => 3-Oxoacyl-CoA. Acyl-CoA + Acetyl-CoA <=> CoA + 3-Oxoacyl-CoA (R00391, EC 2.3.1.16). Catalysed by acetyl-CoA acyltransferase 2: KGM_206001, KGM_206002; acetyl-CoA acyltransferase: KGM_216161.
2. 3-Oxoacyl-CoA => (3S)-3-Hydroxyacyl-CoA. (3S)-3-Hydroxyacyl-CoA + NAD+ <=> 3-Oxoacyl-CoA + NADH + H+ (R01778, EC 1.1.1.211, 1.1.1.35). Catalysed by 3-hydroxyacyl-CoA dehydrogenase: KGM_213171, KGM_213213; enoyl-CoA hydratase / long-chain 3-hydroxyacyl-CoA dehydrogenase: KGM_211087.
3. (3S)-3-Hydroxyacyl-CoA => trans-2,3-Dehydroacyl-CoA. (3S)-3-Hydroxyacyl-CoA <=> trans-2,3-Dehydroacyl-CoA + H2O (R02685, EC 4.2.1.17). Catalysed by enoyl-CoA hydratase: KGM_200362; enoyl-CoA hydratase / long-chain 3-hydroxyacyl-CoA dehydrogenase: KGM_211087.
4. trans-2,3-Dehydroacyl-CoA => Acyl-CoA. Acyl-CoA + NADP+ <=> trans-2,3-Dehydroacyl-CoA + NADPH + H+ (R07162, EC 1.3.1.38). Catalysed by mitochondrial enoyl-[acyl-carrier protein] reductase / trans-2-enoyl-CoA reductase: KGM_216075.
5. From the substrate of step 1: Butanoyl-CoA + Acetyl-CoA <=> 3-Oxohexanoyl-CoA. Reaction R01177 (KGM_205286, KGM_206001, KGM_206002, KGM_216161), as in step 24 of module M00087.
6. 3-Oxohexanoyl-CoA <=> (S)-Hydroxyhexanoyl-CoA. Reaction R04748 (KGM_213171, KGM_213213, KGM_211087), as in step 23 of module M00087.
7. (S)-Hydroxyhexanoyl-CoA <=> trans-Hex-2-enoyl-CoA. Reaction R04749 (KGM_200362, KGM_211087), as in step 22 of module M00087.
8. trans-Hex-2-enoyl-CoA <=> Hexanoyl-CoA. trans-Hex-2-enoyl-CoA + NADPH + H+ <=> Hexanoyl-CoA + NADP+ (R06985, EC 1.3.1.38). Catalysed by mitochondrial enoyl-[acyl-carrier protein] reductase / trans-2-enoyl-CoA reductase: KGM_216075.
9. Hexanoyl-CoA + Acetyl-CoA <=> 3-Oxooctanoyl-CoA. Reaction R04747 (KGM_206001, KGM_206002, KGM_216161), as in step 20 of module M00087.
10. 3-Oxooctanoyl-CoA <=> (S)-3-Hydroxyoctanoyl-CoA. Reaction R04745 (KGM_213171, KGM_213213, KGM_211087), as in step 19 of module M00087.
11. (S)-3-Hydroxyoctanoyl-CoA <=> trans-Oct-2-enoyl-CoA. Reaction R04746 (KGM_200362, KGM_211087), as in step 18 of module M00087.
12. trans-Oct-2-enoyl-CoA <=> Octanoyl-CoA. Octanoyl-CoA + NADP+ <=> trans-Oct-2-enoyl-CoA + NADPH + H+ (R03776, EC 1.3.1.38). Catalysed by mitochondrial enoyl-[acyl-carrier protein] reductase / trans-2-enoyl-CoA reductase: KGM_216075.
13. Octanoyl-CoA + Acetyl-CoA <=> 3-Oxodecanoyl-CoA. Reaction R03778 (KGM_206001, KGM_206002, KGM_216161), as in step 16 of module M00087.
14. 3-Oxodecanoyl-CoA <=> (S)-Hydroxydecanoyl-CoA. Reaction R04743 (KGM_213171, KGM_213213, KGM_211087), as in step 15 of module M00087.
15. (S)-Hydroxydecanoyl-CoA <=> trans-Dec-2-enoyl-CoA. Reaction R04744 (KGM_200362, KGM_211087), as in step 14 of module M00087.
16. trans-Dec-2-enoyl-CoA <=> Decanoyl-CoA. Decanoyl-CoA + NADP+ <=> trans-Dec-2-enoyl-CoA + NADPH + H+ (R04753, EC 1.3.1.38). Catalysed by mitochondrial enoyl-[acyl-carrier protein] reductase / trans-2-enoyl-CoA reductase: KGM_216075.
17. Decanoyl-CoA + Acetyl-CoA <=> 3-Oxododecanoyl-CoA. Reaction R04742 (KGM_206001, KGM_206002, KGM_216161), as in step 12 of module M00087.
18. 3-Oxododecanoyl-CoA <=> (S)-3-Hydroxydodecanoyl-CoA. Reaction R04741 (KGM_213171, KGM_213213, KGM_211087), as in step 11 of module M00087.
19. (S)-3-Hydroxydodecanoyl-CoA <=> 2-trans-Dodecenoyl-CoA. Reaction R04170 (KGM_200362, KGM_211087), as in step 10 of module M00087.
20. 2-trans-Dodecenoyl-CoA <=> Lauroyl-CoA. Lauroyl-CoA + NADP+ <=> 2-trans-Dodecenoyl-CoA + NADPH + H+ (R03856, EC 1.3.1.38). Catalysed by mitochondrial enoyl-[acyl-carrier protein] reductase / trans-2-enoyl-CoA reductase: KGM_216075.
21. Lauroyl-CoA + Acetyl-CoA <=> 3-Oxotetradecanoyl-CoA. Reaction R03858 (KGM_206001, KGM_206002, KGM_216161), as in step 8 of module M00087.
22. 3-Oxotetradecanoyl-CoA <=> (S)-3-Hydroxytetradecanoyl-CoA. Reaction R04739 (KGM_213171, KGM_213213, KGM_211087), as in step 7 of module M00087.
23. (S)-3-Hydroxytetradecanoyl-CoA <=> trans-Tetradec-2-enoyl-CoA. Reaction R04740 (KGM_200362, KGM_211087), as in step 6 of module M00087.
24. trans-Tetradec-2-enoyl-CoA <=> Tetradecanoyl-CoA. Tetradecanoyl-CoA + NADP+ <=> trans-Tetradec-2-enoyl-CoA + NADPH + H+ (R03989, EC 1.3.1.38). Catalysed by mitochondrial enoyl-[acyl-carrier protein] reductase / trans-2-enoyl-CoA reductase: KGM_216075.
25. Tetradecanoyl-CoA + Acetyl-CoA <=> 3-Oxopalmitoyl-CoA. Reaction R03991 (KGM_206001, KGM_206002, KGM_216161), as in step 4 of module M00087.
26. 3-Oxopalmitoyl-CoA <=> (S)-3-Hydroxyhexadecanoyl-CoA. Reaction R04737 (KGM_213171, KGM_213213, KGM_211087), as in step 3 of module M00087.
27. (S)-3-Hydroxyhexadecanoyl-CoA <=> trans-Hexadec-2-enoyl-CoA. Reaction R04738 (KGM_200362, KGM_211087), as in step 2 of module M00087.
28. trans-Hexadec-2-enoyl-CoA <=> Palmitoyl-CoA. Palmitoyl-CoA + NADP+ <=> trans-Hexadec-2-enoyl-CoA + NADPH + H+ (R01278, EC 1.3.1.38). Catalysed by mitochondrial enoyl-[acyl-carrier protein] reductase / trans-2-enoyl-CoA reductase: KGM_216075.

## Pentose phosphate pathway (Pentose phosphate cycle) (module M00004, complete in this genome)
1. beta-D-Glucose 6-phosphate <=> D-Glucono-1,5-lactone 6-phosphate. beta-D-Glucose 6-phosphate + NADP+ <=> D-Glucono-1,5-lactone 6-phosphate + NADPH + H+ (R02736, EC 1.1.1.363, 1.1.1.49). Catalysed by glucose-6-phosphate 1-dehydrogenase: KGM_214247. Alternatively: beta-D-Glucose 6-phosphate + NAD+ <=> D-Glucono-1,5-lactone 6-phosphate + NADH + H+ (R10907, EC 1.1.1.363). Catalysed by glucose-6-phosphate 1-dehydrogenase: KGM_214247.
2. D-Glucono-1,5-lactone 6-phosphate <=> 6-Phospho-D-gluconate. D-Glucono-1,5-lactone 6-phosphate + H2O <=> 6-Phospho-D-gluconate (R02035, EC 3.1.1.31). Catalysed by 6-phosphogluconolactonase: KGM_211719.
3. 6-Phospho-D-gluconate <=> D-Ribulose 5-phosphate. 6-Phospho-D-gluconate + NADP+ <=> D-Ribulose 5-phosphate + CO2 + NADPH + H+ (R01528, EC 1.1.1.44). Catalysed by 6-phosphogluconate dehydrogenase: KGM_203400. Alternatively: 6-Phospho-D-gluconate + NAD+ <=> D-Ribulose 5-phosphate + CO2 + NADH + H+ (R10221, EC 1.1.1.343). Catalysed by 6-phosphogluconate dehydrogenase: KGM_203400.
4. D-Ribulose 5-phosphate <=> D-Xylulose 5-phosphate (R01529, EC 5.1.3.1). Catalysed by ribulose-phosphate 3-epimerase: KGM_208889.
5. From the product of step 3: D-Ribulose 5-phosphate <=> D-Ribose 5-phosphate. D-Ribose 5-phosphate <=> D-Ribulose 5-phosphate (R01056, EC 5.3.1.6). Catalysed by ribose 5-phosphate isomerase A: KGM_216003.
6. D-Ribose 5-phosphate + D-Xylulose 5-phosphate <=> Sedoheptulose 7-phosphate + D-Glyceraldehyde 3-phosphate. Sedoheptulose 7-phosphate + D-Glyceraldehyde 3-phosphate <=> D-Ribose 5-phosphate + D-Xylulose 5-phosphate (R01641, EC 2.2.1.1). Catalysed by transketolase: KGM_209035.
7. Sedoheptulose 7-phosphate + D-Glyceraldehyde 3-phosphate <=> D-Erythrose 4-phosphate + D-Fructose 6-phosphate (R08575, EC 2.2.1.2). Catalysed by transaldolase: KGM_215969.
8. D-Erythrose 4-phosphate + D-Xylulose 5-phosphate <=> D-Fructose 6-phosphate + D-Glyceraldehyde 3-phosphate. D-Fructose 6-phosphate + D-Glyceraldehyde 3-phosphate <=> D-Erythrose 4-phosphate + D-Xylulose 5-phosphate (R01067, EC 2.2.1.1). Catalysed by transketolase: KGM_209035.
9. D-Fructose 6-phosphate <=> alpha-D-Glucose 6-phosphate. alpha-D-Glucose 6-phosphate <=> D-Fructose 6-phosphate (R13199, EC 5.3.1.9). Catalysed by glucose-6-phosphate isomerase: KGM_210295.
10. alpha-D-Glucose 6-phosphate <=> beta-D-Glucose 6-phosphate (R02739, EC 5.1.3.15, 5.3.1.9). Catalysed by glucose-6-phosphate 1-epimerase: KGM_215737; glucose-6-phosphate isomerase: KGM_210295.

## Glycolysis (Embden-Meyerhof pathway), glucose => pyruvate (module M00001, complete in this genome)
1. alpha-D-Glucose <=> alpha-D-Glucose 6-phosphate. ATP + alpha-D-Glucose <=> ADP + alpha-D-Glucose 6-phosphate (R01786, EC 2.7.1.1). Catalysed by hexokinase: KGM_209159. Alternatively: alpha-D-Glucose + ADP <=> alpha-D-Glucose 6-phosphate + AMP (R09085, EC 2.7.1.147). Catalysed by ADP-dependent glucokinase: KGM_205451.
2. alpha-D-Glucose 6-phosphate <=> D-Fructose 6-phosphate. Reaction R13199 (KGM_210295), as in step 9 of module M00004.
3. D-Fructose 6-phosphate <=> D-Fructose 1,6-bisphosphate. ATP + D-Fructose 6-phosphate <=> ADP + D-Fructose 1,6-bisphosphate (R00756, EC 2.7.1.11). Catalysed by 6-phosphofructokinase 1: KGM_203810.
4. D-Fructose 1,6-bisphosphate <=> Glycerone phosphate + D-Glyceraldehyde 3-phosphate (R01068, EC 4.1.2.13). Catalysed by fructose-bisphosphate aldolase, class I: KGM_206959, KGM_206961.
5. Glycerone phosphate <=> D-Glyceraldehyde 3-phosphate. D-Glyceraldehyde 3-phosphate <=> Glycerone phosphate (R01015, EC 5.3.1.1). Catalysed by triosephosphate isomerase (TIM): KGM_200089.
6. D-Glyceraldehyde 3-phosphate <=> 3-Phospho-D-glyceroyl phosphate. D-Glyceraldehyde 3-phosphate + Orthophosphate + NAD+ <=> 3-Phospho-D-glyceroyl phosphate + NADH + H+ (R01061, EC 1.2.1.12). Catalysed by glyceraldehyde 3-phosphate dehydrogenase (phosphorylating): KGM_215460.
7. 3-Phospho-D-glyceroyl phosphate <=> 3-Phospho-D-glycerate. ATP + 3-Phospho-D-glycerate <=> ADP + 3-Phospho-D-glyceroyl phosphate (R01512, EC 2.7.2.3). Catalysed by phosphoglycerate kinase: KGM_213064.
8. 3-Phospho-D-glycerate <=> 2-Phospho-D-glycerate. 2-Phospho-D-glycerate <=> 3-Phospho-D-glycerate (R01518, EC 5.4.2.11). Catalysed by 2,3-bisphosphoglycerate-dependent phosphoglycerate mutase: KGM_201813.
9. 2-Phospho-D-glycerate <=> Phosphoenolpyruvate. 2-Phospho-D-glycerate <=> Phosphoenolpyruvate + H2O (R00658, EC 4.2.1.11). Catalysed by enolase 1/2/3: KGM_207764, KGM_212563.
10. Phosphoenolpyruvate <=> Pyruvate. ATP + Pyruvate <=> ADP + Phosphoenolpyruvate (R00200, EC 2.7.1.40). Catalysed by pyruvate kinase: KGM_208875, KGM_208876, KGM_213656, KGM_215818.

## De novo purine biosynthesis, PRPP + glutamine => IMP (module M00048, complete in this genome)
1. 5-Phospho-alpha-D-ribose 1-diphosphate + L-Glutamine <=> 5-Phosphoribosylamine. 5-Phosphoribosylamine + Diphosphate + L-Glutamate <=> L-Glutamine + 5-Phospho-alpha-D-ribose 1-diphosphate + H2O (R01072, EC 2.4.2.14). Catalysed by amidophosphoribosyltransferase: KGM_208787.
2. 5-Phosphoribosylamine <=> 5'-Phosphoribosylglycinamide. ATP + 5-Phosphoribosylamine + Glycine <=> ADP + Orthophosphate + 5'-Phosphoribosylglycinamide (R04144, EC 6.3.4.13). Catalysed by phosphoribosylamine--glycine ligase / phosphoribosylglycinamide formyltransferase / phosphoribosylformylglycinamidine cyclo-ligase: KGM_206359.
3. 5'-Phosphoribosylglycinamide <=> 5'-Phosphoribosyl-N-formylglycinamide. 10-Formyltetrahydrofolate + 5'-Phosphoribosylglycinamide <=> Tetrahydrofolate + 5'-Phosphoribosyl-N-formylglycinamide (R04325, EC 2.1.2.2). Catalysed by phosphoribosylamine--glycine ligase / phosphoribosylglycinamide formyltransferase / phosphoribosylformylglycinamidine cyclo-ligase: KGM_206359.
4. 5'-Phosphoribosyl-N-formylglycinamide <=> 2-(Formamido)-N1-(5'-phosphoribosyl)acetamidine. ATP + 5'-Phosphoribosyl-N-formylglycinamide + L-Glutamine + H2O <=> ADP + Orthophosphate + 2-(Formamido)-N1-(5'-phosphoribosyl)acetamidine + L-Glutamate (R04463, EC 6.3.5.3). Catalysed by phosphoribosylformylglycinamidine synthase: KGM_207951.
5. 2-(Formamido)-N1-(5'-phosphoribosyl)acetamidine <=> Aminoimidazole ribotide. ATP + 2-(Formamido)-N1-(5'-phosphoribosyl)acetamidine <=> ADP + Orthophosphate + Aminoimidazole ribotide (R04208, EC 6.3.3.1). Catalysed by phosphoribosylamine--glycine ligase / phosphoribosylglycinamide formyltransferase / phosphoribosylformylglycinamidine cyclo-ligase: KGM_206359.
6. Aminoimidazole ribotide <=> 5-Carboxyamino-1-(5-phospho-D-ribosyl)imidazole. Reaction R07404. No gene is listed for this step.
7. 5-Carboxyamino-1-(5-phospho-D-ribosyl)imidazole <=> 1-(5-Phospho-D-ribosyl)-5-amino-4-imidazolecarboxylate. Reaction R07405. No gene is listed for this step.
* Alternative to steps 6-7: Aminoimidazole ribotide <=> 1-(5-Phospho-D-ribosyl)-5-amino-4-imidazolecarboxylate. 1-(5-Phospho-D-ribosyl)-5-amino-4-imidazolecarboxylate <=> Aminoimidazole ribotide + CO2 (R04209, EC 4.1.1.21). Catalysed by phosphoribosylaminoimidazole carboxylase / phosphoribosylaminoimidazole-succinocarboxamide synthase: KGM_208829.
8. 1-(5-Phospho-D-ribosyl)-5-amino-4-imidazolecarboxylate <=> 1-(5'-Phosphoribosyl)-5-amino-4-(N-succinocarboxamide)-imidazole. ATP + 1-(5-Phospho-D-ribosyl)-5-amino-4-imidazolecarboxylate + L-Aspartate <=> ADP + Orthophosphate + 1-(5'-Phosphoribosyl)-5-amino-4-(N-succinocarboxamide)-imidazole (R04591, EC 6.3.2.6). Catalysed by phosphoribosylaminoimidazole carboxylase / phosphoribosylaminoimidazole-succinocarboxamide synthase: KGM_208829.
9. 1-(5'-Phosphoribosyl)-5-amino-4-(N-succinocarboxamide)-imidazole <=> 1-(5'-Phosphoribosyl)-5-amino-4-imidazolecarboxamide. 1-(5'-Phosphoribosyl)-5-amino-4-(N-succinocarboxamide)-imidazole <=> Fumarate + 1-(5'-Phosphoribosyl)-5-amino-4-imidazolecarboxamide (R04559, EC 4.3.2.2). Catalysed by adenylosuccinate lyase: KGM_210804.
10. 1-(5'-Phosphoribosyl)-5-amino-4-imidazolecarboxamide <=> 1-(5'-Phosphoribosyl)-5-formamido-4-imidazolecarboxamide. 10-Formyltetrahydrofolate + 1-(5'-Phosphoribosyl)-5-amino-4-imidazolecarboxamide <=> Tetrahydrofolate + 1-(5'-Phosphoribosyl)-5-formamido-4-imidazolecarboxamide (R04560, EC 2.1.2.3). Catalysed by phosphoribosylaminoimidazolecarboxamide formyltransferase / IMP cyclohydrolase: KGM_208890.
11. 1-(5'-Phosphoribosyl)-5-formamido-4-imidazolecarboxamide <=> IMP. IMP + H2O <=> 1-(5'-Phosphoribosyl)-5-formamido-4-imidazolecarboxamide (R01127, EC 3.5.4.10). Catalysed by phosphoribosylaminoimidazolecarboxamide formyltransferase / IMP cyclohydrolase: KGM_208890.

## Leucine degradation, leucine => acetoacetate + acetyl-CoA (module M00036, complete in this genome)
1. L-Leucine <=> 4-Methyl-2-oxopentanoate. L-Leucine + 2-Oxoglutarate <=> 4-Methyl-2-oxopentanoate + L-Glutamate (R01090, EC 2.6.1.42). Catalysed by branched-chain amino acid aminotransferase: KGM_211865.
2. 4-Methyl-2-oxopentanoate + Enzyme N6-(lipoyl)lysine => [Dihydrolipoyllysine-residue (2-methylpropanoyl)transferase] S-(3-methylbutanoyl)dihydrolipoyllysine. 4-Methyl-2-oxopentanoate + Thiamin diphosphate <=> 3-Methyl-1-hydroxybutyl-ThPP + CO2 (R07601, EC 1.2.4.4). Catalysed by 2-oxoisovalerate dehydrogenase E1 component subunit alpha: KGM_209984; 2-oxoisovalerate dehydrogenase E1 component subunit beta: KGM_201038. Then: 3-Methyl-1-hydroxybutyl-ThPP + Enzyme N6-(lipoyl)lysine <=> [Dihydrolipoyllysine-residue (2-methylpropanoyl)transferase] S-(3-methylbutanoyl)dihydrolipoyllysine + Thiamin diphosphate (R07602, EC 1.2.4.4). Catalysed by 2-oxoisovalerate dehydrogenase E1 component subunit alpha: KGM_209984; 2-oxoisovalerate dehydrogenase E1 component subunit beta: KGM_201038.
3. [Dihydrolipoyllysine-residue (2-methylpropanoyl)transferase] S-(3-methylbutanoyl)dihydrolipoyllysine <=> 3-Methylbutanoyl-CoA + Enzyme N6-(dihydrolipoyl)lysine. 3-Methylbutanoyl-CoA + Enzyme N6-(dihydrolipoyl)lysine <=> CoA + [Dihydrolipoyllysine-residue (2-methylpropanoyl)transferase] S-(3-methylbutanoyl)dihydrolipoyllysine (R04097, EC 2.3.1.168). Catalysed by 2-oxoisovalerate dehydrogenase E2 component (dihydrolipoyl transacylase): KGM_215598.
4. Enzyme N6-(dihydrolipoyl)lysine <=> Enzyme N6-(lipoyl)lysine. Enzyme N6-(dihydrolipoyl)lysine + NAD+ <=> Enzyme N6-(lipoyl)lysine + NADH + H+ (R07618, EC 1.8.1.4). Catalysed by dihydrolipoyl dehydrogenase: KGM_215921.
5. From the product of step 3: 3-Methylbutanoyl-CoA <=> 3-Methylcrotonyl-CoA. 3-Methylbutanoyl-CoA + FAD <=> 3-Methylcrotonyl-CoA + FADH2 (R04095, EC 1.3.8.4, 1.3.8.7). Catalysed by acyl-CoA dehydrogenase: KGM_206041; isovaleryl-CoA dehydrogenase: KGM_210129.
6. 3-Methylcrotonyl-CoA <=> 3-Methylglutaconyl-CoA. ATP + 3-Methylcrotonyl-CoA + HCO3- <=> ADP + Orthophosphate + 3-Methylglutaconyl-CoA (R04138, EC 6.4.1.4). Catalysed by 3-methylcrotonyl-CoA carboxylase alpha subunit: KGM_204217; 3-methylcrotonyl-CoA carboxylase beta subunit: KGM_214338.
7. 3-Methylglutaconyl-CoA <=> (S)-3-Hydroxy-3-methylglutaryl-CoA. (S)-3-Hydroxy-3-methylglutaryl-CoA <=> 3-Methylglutaconyl-CoA + H2O (R02085, EC 4.2.1.18). Catalysed by methylglutaconyl-CoA hydratase: KGM_209386.
